# Fatty acid metabolism - Candidatus Xianfuyuplasma coldseepsis
KEGG pathway xcl01212
Organism: Candidatus Xianfuyuplasma coldseepsis (Prokaryotes > Bacteria > Mycoplasmatota > Xianfuyuplasma)
Projected from a reference pathway through KEGG orthologs, so not all of it need apply to this organism.
Class: Pathway map

[Fatty acid biosynthesis, elongation (module M00083, complete in this genome)]
1. Acetyl-[acyl-carrier protein] + Malonyl-[acyl-carrier protein] => Acetoacetyl-[acp]. Acetyl-[acyl-carrier protein] + Malonyl-[acyl-carrier protein] <=> Acetoacetyl-[acp] + CO2 + Acyl-carrier protein (R04355, EC 2.3.1.179). Catalysed by 3-oxoacyl-[acyl-carrier-protein] synthase II: fabF (G4Z02_06610).
2. Acetoacetyl-[acp] => (3R)-3-Hydroxybutanoyl-[acyl-carrier protein]. (3R)-3-Hydroxybutanoyl-[acyl-carrier protein] + NADP+ <=> Acetoacetyl-[acp] + NADPH + H+ (R04533, EC 1.1.1.100). Catalysed by 3-oxoacyl-[acyl-carrier protein] reductase: fabG (G4Z02_06605), G4Z02_09575.
3. (3R)-3-Hydroxybutanoyl-[acyl-carrier protein] => But-2-enoyl-[acyl-carrier protein]. (3R)-3-Hydroxybutanoyl-[acyl-carrier protein] <=> But-2-enoyl-[acyl-carrier protein] + H2O (R04428, EC 4.2.1.59). Catalysed by 3-hydroxyacyl-[acyl-carrier-protein] dehydratase: fabZ (G4Z02_06615).
4. But-2-enoyl-[acyl-carrier protein] => Butyryl-[acp]. Butyryl-[acp] + NAD+ <=> But-2-enoyl-[acyl-carrier protein] + NADH + H+ (R04429, EC 1.3.1.9). Catalysed by enoyl-[acyl-carrier protein] reductase / trans-2-enoyl-CoA reductase (NAD+): G4Z02_02790.
5. Butyryl-[acp] + Malonyl-[acyl-carrier protein] => 3-Oxohexanoyl-[acp]. Butyryl-[acp] + Malonyl-[acyl-carrier protein] <=> 3-Oxohexanoyl-[acp] + CO2 + Acyl-carrier protein (R04952, EC 2.3.1.179). Catalysed by 3-oxoacyl-[acyl-carrier-protein] synthase II: fabF.
6. 3-Oxohexanoyl-[acp] => (3R)-3-Hydroxyhexanoyl-[acyl-carrier protein]. (3R)-3-Hydroxyhexanoyl-[acyl-carrier protein] + NADP+ <=> 3-Oxohexanoyl-[acp] + NADPH + H+ (R04953, EC 1.1.1.100). Catalysed by 3-oxoacyl-[acyl-carrier protein] reductase: fabG, G4Z02_09575.
7. (3R)-3-Hydroxyhexanoyl-[acyl-carrier protein] => trans-Hex-2-enoyl-[acp]. (3R)-3-Hydroxyhexanoyl-[acyl-carrier protein] <=> trans-Hex-2-enoyl-[acp] + H2O (R04954, EC 4.2.1.59). Catalysed by 3-hydroxyacyl-[acyl-carrier-protein] dehydratase: fabZ.
8. trans-Hex-2-enoyl-[acp] => Hexanoyl-[acp]. Hexanoyl-[acp] + NAD+ <=> trans-Hex-2-enoyl-[acp] + NADH + H+ (R04955, EC 1.3.1.9). Catalysed by enoyl-[acyl-carrier protein] reductase / trans-2-enoyl-CoA reductase (NAD+): G4Z02_02790.
9. Hexanoyl-[acp] + Malonyl-[acyl-carrier protein] => 3-Oxooctanoyl-[acp]. Hexanoyl-[acp] + Malonyl-[acyl-carrier protein] <=> 3-Oxooctanoyl-[acp] + CO2 + Acyl-carrier protein (R04957, EC 2.3.1.179). Catalysed by 3-oxoacyl-[acyl-carrier-protein] synthase II: fabF.
10. 3-Oxooctanoyl-[acp] => (3R)-3-Hydroxyoctanoyl-[acyl-carrier protein]. (3R)-3-Hydroxyoctanoyl-[acyl-carrier protein] + NADP+ <=> 3-Oxooctanoyl-[acp] + NADPH + H+ (R04536, EC 1.1.1.100). Catalysed by 3-oxoacyl-[acyl-carrier protein] reductase: fabG, G4Z02_09575.
11. (3R)-3-Hydroxyoctanoyl-[acyl-carrier protein] => trans-Oct-2-enoyl-[acp]. (3R)-3-Hydroxyoctanoyl-[acyl-carrier protein] <=> trans-Oct-2-enoyl-[acp] + H2O (R04537, EC 4.2.1.59). Catalysed by 3-hydroxyacyl-[acyl-carrier-protein] dehydratase: fabZ.
12. trans-Oct-2-enoyl-[acp] => Octanoyl-[acp]. Octanoyl-[acp] + NAD+ <=> trans-Oct-2-enoyl-[acp] + NADH + H+ (R04958, EC 1.3.1.9). Catalysed by enoyl-[acyl-carrier protein] reductase / trans-2-enoyl-CoA reductase (NAD+): G4Z02_02790.
13. Octanoyl-[acp] + Malonyl-[acyl-carrier protein] => 3-Oxodecanoyl-[acp]. Octanoyl-[acp] + Malonyl-[acyl-carrier protein] <=> 3-Oxodecanoyl-[acp] + CO2 + Acyl-carrier protein (R04960, EC 2.3.1.179). Catalysed by 3-oxoacyl-[acyl-carrier-protein] synthase II: fabF.
14. 3-Oxodecanoyl-[acp] => (3R)-3-Hydroxydecanoyl-[acyl-carrier protein]. (3R)-3-Hydroxydecanoyl-[acyl-carrier protein] + NADP+ <=> 3-Oxodecanoyl-[acp] + NADPH (R04534, EC 1.1.1.100). Catalysed by 3-oxoacyl-[acyl-carrier protein] reductase: fabG, G4Z02_09575.
15. (3R)-3-Hydroxydecanoyl-[acyl-carrier protein] => trans-Dec-2-enoyl-[acp]. (3R)-3-Hydroxydecanoyl-[acyl-carrier protein] <=> trans-Dec-2-enoyl-[acp] + H2O (R04535, EC 4.2.1.59). Catalysed by 3-hydroxyacyl-[acyl-carrier-protein] dehydratase: fabZ.
16. trans-Dec-2-enoyl-[acp] => Decanoyl-[acp]. Decanoyl-[acp] + NAD+ <=> trans-Dec-2-enoyl-[acp] + NADH + H+ (R04961, EC 1.3.1.9). Catalysed by enoyl-[acyl-carrier protein] reductase / trans-2-enoyl-CoA reductase (NAD+): G4Z02_02790.
17. Decanoyl-[acp] + Malonyl-[acyl-carrier protein] => 3-Oxododecanoyl-[acp]. Decanoyl-[acp] + Malonyl-[acyl-carrier protein] <=> 3-Oxododecanoyl-[acp] + CO2 + Acyl-carrier protein (R04963, EC 2.3.1.179). Catalysed by 3-oxoacyl-[acyl-carrier-protein] synthase II: fabF.
18. 3-Oxododecanoyl-[acp] => (3R)-3-Hydroxydodecanoyl-[acyl-carrier protein]. (3R)-3-Hydroxydodecanoyl-[acyl-carrier protein] + NADP+ <=> 3-Oxododecanoyl-[acp] + NADPH + H+ (R04964, EC 1.1.1.100). Catalysed by 3-oxoacyl-[acyl-carrier protein] reductase: fabG, G4Z02_09575.
19. (3R)-3-Hydroxydodecanoyl-[acyl-carrier protein] => trans-Dodec-2-enoyl-[acp]. (3R)-3-Hydroxydodecanoyl-[acyl-carrier protein] <=> trans-Dodec-2-enoyl-[acp] + H2O (R04965, EC 4.2.1.59). Catalysed by 3-hydroxyacyl-[acyl-carrier-protein] dehydratase: fabZ.
20. trans-Dodec-2-enoyl-[acp] => Dodecanoyl-[acyl-carrier protein]. Dodecanoyl-[acyl-carrier protein] + NAD+ <=> trans-Dodec-2-enoyl-[acp] + NADH + H+ (R04724, EC 1.3.1.9). Catalysed by enoyl-[acyl-carrier protein] reductase / trans-2-enoyl-CoA reductase (NAD+): G4Z02_02790.
21. Dodecanoyl-[acyl-carrier protein] + Malonyl-[acyl-carrier protein] => 3-Oxotetradecanoyl-[acp]. Dodecanoyl-[acyl-carrier protein] + Malonyl-[acyl-carrier protein] <=> 3-Oxotetradecanoyl-[acp] + CO2 + Acyl-carrier protein (R04726, EC 2.3.1.179). Catalysed by 3-oxoacyl-[acyl-carrier-protein] synthase II: fabF.
22. 3-Oxotetradecanoyl-[acp] => (3R)-3-Hydroxytetradecanoyl-[acyl-carrier protein]. (3R)-3-Hydroxytetradecanoyl-[acyl-carrier protein] + NADP+ <=> 3-Oxotetradecanoyl-[acp] + NADPH + H+ (R04566, EC 1.1.1.100). Catalysed by 3-oxoacyl-[acyl-carrier protein] reductase: fabG, G4Z02_09575.
23. (3R)-3-Hydroxytetradecanoyl-[acyl-carrier protein] => trans-Tetradec-2-enoyl-[acp]. (3R)-3-Hydroxytetradecanoyl-[acyl-carrier protein] <=> trans-Tetradec-2-enoyl-[acp] + H2O (R04568, EC 4.2.1.59). Catalysed by 3-hydroxyacyl-[acyl-carrier-protein] dehydratase: fabZ.
24. trans-Tetradec-2-enoyl-[acp] => Tetradecanoyl-[acp]. Tetradecanoyl-[acp] + NAD+ <=> trans-Tetradec-2-enoyl-[acp] + NADH + H+ (R04966, EC 1.3.1.9). Catalysed by enoyl-[acyl-carrier protein] reductase / trans-2-enoyl-CoA reductase (NAD+): G4Z02_02790.
25. Tetradecanoyl-[acp] + Malonyl-[acyl-carrier protein] => 3-Oxohexadecanoyl-[acp]. Tetradecanoyl-[acp] + Malonyl-[acyl-carrier protein] <=> 3-Oxohexadecanoyl-[acp] + CO2 + Acyl-carrier protein (R04968, EC 2.3.1.179). Catalysed by 3-oxoacyl-[acyl-carrier-protein] synthase II: fabF.
26. 3-Oxohexadecanoyl-[acp] => (3R)-3-Hydroxypalmitoyl-[acyl-carrier protein]. (3R)-3-Hydroxypalmitoyl-[acyl-carrier protein] + NADP+ <=> 3-Oxohexadecanoyl-[acp] + NADPH + H+ (R04543, EC 1.1.1.100). Catalysed by 3-oxoacyl-[acyl-carrier protein] reductase: fabG, G4Z02_09575.
27. (3R)-3-Hydroxypalmitoyl-[acyl-carrier protein] => trans-Hexadec-2-enoyl-[acp]. (3R)-3-Hydroxypalmitoyl-[acyl-carrier protein] <=> trans-Hexadec-2-enoyl-[acp] + H2O (R04544, EC 4.2.1.59). Catalysed by 3-hydroxyacyl-[acyl-carrier-protein] dehydratase: fabZ.
28. trans-Hexadec-2-enoyl-[acp] => Hexadecanoyl-[acp]. Hexadecanoyl-[acp] + NAD+ <=> trans-Hexadec-2-enoyl-[acp] + NADH + H+ (R04969, EC 1.3.1.9). Catalysed by enoyl-[acyl-carrier protein] reductase / trans-2-enoyl-CoA reductase (NAD+): G4Z02_02790.

[Fatty acid biosynthesis, initiation (module M00082, complete in this genome)]
1. Acetyl-CoA => Malonyl-CoA. ATP + Acetyl-CoA + HCO3- <=> ADP + Orthophosphate + Malonyl-CoA (R00742, EC 6.4.1.2). Catalysed by acetyl-CoA carboxylase, biotin carboxylase subunit: accC (G4Z02_06580); acetyl-CoA carboxylase carboxyl transferase subunit alpha: G4Z02_06590; acetyl-CoA carboxylase carboxyl transferase subunit beta: G4Z02_06585; acetyl-CoA carboxylase biotin carboxyl carrier protein: accB (G4Z02_06575).
2. Malonyl-CoA => Malonyl-[acyl-carrier protein]. Malonyl-CoA + Acyl-carrier protein <=> CoA + Malonyl-[acyl-carrier protein] (R01626, EC 2.3.1.39). Catalysed by [acyl-carrier-protein] S-malonyltransferase: fabD (G4Z02_06600).
3. From the substrate of step 1: Acetyl-CoA => Acetyl-[acyl-carrier protein]. Reaction R01624. No gene is listed for this step.
4. Acetyl-[acyl-carrier protein] + Malonyl-[acyl-carrier protein] => Acetoacetyl-[acp]. Reaction R04355 (fabF), as in step 1 of module M00083.
* Alternative to steps 3-4: Acetyl-CoA + Malonyl-[acyl-carrier protein] => Acetoacetyl-[acp]. Acetyl-CoA + Malonyl-[acyl-carrier protein] <=> Acetoacetyl-[acp] + CoA + CO2 (R10707, EC 2.3.1.180). Catalysed by 3-oxoacyl-[acyl-carrier-protein] synthase III: G4Z02_06595, G4Z02_09570.

[Further reactions]
* 3-Oxohexanoyl-CoA <=> Butanoyl-CoA + Acetyl-CoA. Acetyl-CoA + Butanoyl-CoA <=> CoA + 3-Oxohexanoyl-CoA (R01177, EC 2.3.1.9). Catalysed by acetyl-CoA C-acetyltransferase: G4Z02_00005.
* Acetoacetyl-CoA <=> Acetyl-CoA. 2 Acetyl-CoA <=> CoA + Acetoacetyl-CoA (R00238, EC 2.3.1.9). Catalysed by acetyl-CoA C-acetyltransferase: G4Z02_00005.
* Hexadecanoyl-[acp] => 3-Oxostearoyl-[acp]. Hexadecanoyl-[acp] + Malonyl-[acyl-carrier protein] <=> 3-Oxostearoyl-[acp] + Acyl-carrier protein + CO2 (R07762, EC 2.3.1.179). Catalysed by 3-oxoacyl-[acyl-carrier-protein] synthase II: fabF.
* 3-Oxostearoyl-[acp] => (3R)-3-Hydroxyoctadecanoyl-[acyl-carrier protein]. 3-Oxostearoyl-[acp] + NADPH + H+ <=> (3R)-3-Hydroxyoctadecanoyl-[acyl-carrier protein] + NADP+ (R07763, EC 1.1.1.100). Catalysed by 3-oxoacyl-[acyl-carrier protein] reductase: fabG, G4Z02_09575.
* (3R)-3-Hydroxyoctadecanoyl-[acyl-carrier protein] => (2E)-Octadecenoyl-[acp]. (3R)-3-Hydroxyoctadecanoyl-[acyl-carrier protein] <=> (2E)-Octadecenoyl-[acp] + H2O (R07764, EC 2.3.1.-, 4.2.1.-). Catalysed by 3-hydroxyacyl-[acyl-carrier-protein] dehydratase: fabZ.

[Modules complete in this genome]
* Fatty acid biosynthesis, initiation (M00082)
* Fatty acid biosynthesis, elongation (M00083)
